D-Glutamine and D-glutamate metabolism in Coxiella burnetii
Subsystem of 777.26 (emmamglass/PATHGENN), a genome-scale metabolic model of Coxiella burnetii. It holds 4 reactions and 5 genes.
The model file names no subsystems; reactions are grouped by the subsystem or pathway that their identifiers have in BiGG, VMH, KEGG or MetaCyc, so a group may be only a fragment of its pathway.
Identifiers like cbu:CBU_0136 are KEGG genes, often of other species, which seem to stand in for this genome's matching genes.

reaction | equation | compartment | EC | gene rule | PMID
UDP-N-acetylmuramate:L-alanine ligase (ADP-forming) | L-Alanine + UDP-MurNAc + ATP → UDP-N-acetylmuramoyl-L-alanine + ADP + Phosphate + H+ | cytosol | 6.3.2.8 | cbu:CBU_0136 or mcg:GL4_0392 | -
UDP-N-acetylmuramoyl-L-alanine:D-glutamate ligase(ADP-forming) | D-Glutamate + UDP-N-acetylmuramoyl-L-alanine + ATP → UDP-N-acetylmuramoyl-L-alanyl-D-glutamate + ADP + Phosphate + H+ | cytosol | 6.3.2.9 | cbu:CBU_0131 | -
D-Glutamine amidohydrolase | D-Glutamine + H2O → NH3 + D-Glutamate | cytosol | 3.5.1.2, 3.5.1.35, 3.5.1.38 | vba:IMCC26134_13785 | -
Glutamate Racemase | L-Glutamate ⇌ D-Glutamate | cytosol | 5.1.1.3 | cbu:CBU_0298 | -

Genes: cbu:CBU_0136, mcg:GL4_0392, cbu:CBU_0131, vba:IMCC26134_13785, cbu:CBU_0298